Path2Models BMID000000141517: Tropane, piperidine and pyridine alkaloid biosynthesis
Organism: Francisella tularensis subsp. novicida (strain U112)
5 reactions and 11 genes.
The model assigns no subsystems; reactions are grouped by the KEGG pathway of their KEGG reaction, so a group may be only a fragment of its pathway. Arrows are two-way because the pipeline did not curate directions.

1. L-lysine carboxy-lyase (cadaverine-forming), EC 4.1.1.18
   H(+) + L-lysinium(1+) <=> CO(2) + cadaverine  (intracellular)
   Genes: FTN_0504 or MetaCyc_GC4M_503_MONOMER

2. L-Phenylalanine:2-oxoglutarate aminotransferase, EC 2.6.1.1, 2.6.1.24, 2.6.1.42, 2.6.1.5, 2.6.1.57, 2.6.1.58, 2.6.1.60, 2.6.1.7, 2.6.1.9
   2-oxoglutarate + L-phenylalanine <=> keto-phenylpyruvate + L-glutamate  (intracellular)
   Genes: FTN_0410 or FTN_1146 or FTN_1725 or MetaCyc_GC4M_1379_MONOMER or MetaCyc_GC4M_1145_MONOMER or MetaCyc_GC4M_1724_MONOMER or MetaCyc_GC4M_343_MONOMER or MetaCyc_GC4M_409_MONOMER

3. L-phenylalanine:pyruvate aminotransferase, EC 2.6.1.58
   pyruvate + L-phenylalanine <=> keto-phenylpyruvate + L-alanine zwitterion  (intracellular)
   Genes: FTN_0410 or FTN_1146 or FTN_1725

4. L-Lysine:NAD+ 6-oxidoreductase (deaminating), EC 1.4.1.18
   H2O + L-lysinium(1+) + NAD(+) <=> H(+) + NADH(2-) + NH4(+) + allysine zwitterion  (intracellular)
   Genes: MetaCyc_GC4M_963_MONOMER

5. (S)-2-Amino-6-oxohexanoate hydro-lyase (spontaneous), EC 1.4.1.18
   H(+) + H2O + L-1-piperideine-6-carboxylate <=> allysine zwitterion  (intracellular)

Genes: FTN_0504, MetaCyc_GC4M_503_MONOMER, FTN_0410, FTN_1146, FTN_1725, MetaCyc_GC4M_1379_MONOMER, MetaCyc_GC4M_1145_MONOMER, MetaCyc_GC4M_1724_MONOMER, MetaCyc_GC4M_343_MONOMER, MetaCyc_GC4M_409_MONOMER, MetaCyc_GC4M_963_MONOMER